De Novo Triacylglycerol Biosynthesis TG(14:0/20:3(8Z,11Z,14Z)/20:3(8Z,11Z,14Z)) (SMP0064246, PW065256)

Organism: Mus musculus
Category: Metabolic
Propagated by homology from PW033386

Reactions
1. NADH + Dihydroxyacetone phosphate + Hydrogen Ion => NAD + Glycerol 3-phosphate; catalyst: Glycerol-3-phosphate dehydrogenase [NAD(+)], cytoplasmic (Gpd1)
2. Tetradecanoyl-CoA + Glycerol 3-phosphate => Coenzyme A + LPA(14:0/0:0); catalyst: Glycerol-3-phosphate acyltransferase 1, mitochondrial (Gpam)
3. Transport: LPA(14:0/0:0) [Mitochondrial Outer Membrane] => LPA(14:0/0:0) [Endoplasmic Reticulum Membrane]
4. Dihomo-gamma-Linolenoyl-CoA + LPA(14:0/0:0) => Coenzyme A + PA(14:0/20:3(8Z,11Z,14Z)); catalyst: 1-acyl-sn-glycerol-3-phosphate acyltransferase beta (Agpat2)
5. Water + PA(14:0/20:3(8Z,11Z,14Z)) => DG(14:0/20:3(8Z,11Z,14Z)/0:0) + Phosphate; catalyst: Phosphatidate phosphatase LPIN1 (Lpin1)
6. DG(14:0/20:3(8Z,11Z,14Z)/0:0) + Dihomo-gamma-Linolenoyl-CoA => Coenzyme A + TG(14:0/20:3(8Z,11Z,14Z)/20:3(8Z,11Z,14Z)); catalyst: Diacylglycerol O-acyltransferase 1 (Dgat1)

Linked pathways
Glycolysis via Dihydroxyacetone phosphate

Proteins
Diacylglycerol O-acyltransferase 1 (Dgat1, Q9Z2A7); Glycerol-3-phosphate acyltransferase 1, mitochondrial (Gpam, Q61586); Phosphatidate phosphatase LPIN1 (Lpin1, Q91ZP3); 1-acyl-sn-glycerol-3-phosphate acyltransferase beta (Agpat2, Q8K3K7); Glycerol-3-phosphate dehydrogenase [NAD(+)], cytoplasmic (Gpd1, P13707)

Metabolites
Coenzyme A; DG(14:0/20:3(8Z,11Z,14Z)/0:0); Dihomo-gamma-Linolenoyl-CoA; Dihydroxyacetone phosphate; Glycerol 3-phosphate; Hydrogen Ion; LPA(14:0/0:0); NAD; NADH; PA(14:0/20:3(8Z,11Z,14Z)); Phosphate; TG(14:0/20:3(8Z,11Z,14Z)/20:3(8Z,11Z,14Z)); Tetradecanoyl-CoA; Water

Description
A triglyceride (TG, triacylglycerol, TAG, or triacylglyceride) is an ester derived from glycerol and three fatty acids. Triglycerides are the main constituents of body fat in humans and other animals, as well as vegetable fat. They are also present in the blood to enable the bidirectional transference of adipose fat and blood glucose from the liver, and are a major component of human skin oils (Wikipedia). De novo biosynthesis of triglycerides is also known as the phosphatidic acid pathway, and it is mainly associated with the liver and adipose tissue. All membrane-localized enzymes are coloured dark green in the image. First, dihydroxyacetone phosphate (or glycerone phosphate) from glycolysis is used by the cytosolic enzyme glycerol-3-phosphate dehydrogenase [NAD(+)] to synthesize sn-glycerol 3-phosphate. Second, the mitochondrial outer membrane enzyme glycerol-3-phosphate acyltransferase esterifies an acyl-group to the sn-1 position of sn-glycerol 3-phosphate to form 1-acyl-sn-glycerol 3-phosphate (lysophosphatidic acid or LPA). The next three steps are localized to the endoplasmic reticulum membrane. The enzyme 1-acyl-sn-glycerol-3-phosphate acyltransferase converts LPA into phosphatidic acid (1,2-diacyl-sn-glycerol 3-phosphate) by esterifying an acyl-group to the sn-2 position of the glycerol backbone. Next, magnesium-dependent phosphatidate phosphatase catalyzes the conversion of phosphatidic acid into diacylglycerol. Last, the enzyme diacylglycerol O-acyltransferase synthesizes triacylglycerol from diacylglycerol and a fatty acyl-CoA.

References
PMID 8944226